bin47.mdl (vicru93/Community-scale-metabolic-modelling-in-AD): Pantothenate and CoA biosynthesis
Organism: an organism or community that the file does not name
12 reactions and 16 genes.
The model file names no subsystems; reactions are grouped by the subsystem or pathway that their identifiers have in BiGG, VMH, KEGG or MetaCyc, so a group may be only a fragment of its pathway.

1. CoA:apo-[acyl-carrier-protein] pantetheinephosphotransferase (rxn06023_c0), EC 2.7.8.-, 2.7.8.7
   CoA + apo-ACP <-> Adenosine 3-5-bisphosphate + ACP  (cytosol)
   Genes: bin47.fa_assembly.RAST.CDS.2007_mRNA and bin47.fa_assembly.RAST.CDS.2007

2. ATP:pantothenate 4'-phosphotransferase (rxn12510_c0), EC 2.7.1.33
   ATP + PAN -> ADP + H+ + 4-phosphopantothenate  (cytosol)
   Genes: bin47.fa_assembly.RAST.CDS.1792_mRNA and bin47.fa_assembly.RAST.CDS.1792

3. (R)-4'-Phosphopantothenate:L-cysteine ligase (rxn09177_c0), EC 6.3.2.5
   CTP + L-Cysteine + 4-phosphopantothenate -> PPi + CMP + 2 H+ + (R)-4'-Phosphopantothenoyl-L-cysteine  (cytosol)
   Genes: bin47.fa_assembly.RAST.CDS.1210

4. N-[(R)-4'-Phosphopantothenoyl]-L-cysteine carboxy-lyase (rxn02341_c0), EC 4.1.1.36
   H+ + (R)-4'-Phosphopantothenoyl-L-cysteine -> CO2 + Phosphopantetheine  (cytosol)
   Genes: bin47.fa_assembly.RAST.CDS.1210

5. ATP:pantetheine-4'-phosphate adenylyltransferase (rxn02175_c0), EC 2.7.7.3
   ATP + Phosphopantetheine -> PPi + Dephospho-CoA  (cytosol)
   Genes: bin47.fa_assembly.RAST.CDS.1230 and bin47.fa_assembly.RAST.CDS.1230_mRNA

6. ATP:dephospho-CoA 3'-phosphotransferase (rxn00100_c0), EC 2.7.1.24
   ATP + Dephospho-CoA -> ADP + CoA + H+  (cytosol)
   Genes: bin47.fa_assembly.RAST.CDS.2054_mRNA and bin47.fa_assembly.RAST.CDS.2054

7. (R)-4'-Phosphopantothenate:L-cysteine ligase (rxn12512_c0), EC 6.3.2.51, 6.3.2.5
   ATP + L-Cysteine + 4-phosphopantothenate -> PPi + AMP + 2 H+ + (R)-4'-Phosphopantothenoyl-L-cysteine  (cytosol)
   Genes: bin47.fa_assembly.RAST.CDS.1210

8. ATP:pantothenate 4'-phosphotransferase (rxn03047_c0), EC 2.7.1.33
   ATP + N-Pantothenoylcysteine -> ADP + H+ + (R)-4'-Phosphopantothenoyl-L-cysteine  (cytosol)
   Genes: bin47.fa_assembly.RAST.CDS.1792_mRNA and bin47.fa_assembly.RAST.CDS.1792

9. ATP:pantothenate 4'-phosphotransferase (rxn02128_c0), EC 2.7.1.33, 2.7.1.34
   ATP + Pantetheine -> ADP + H+ + Phosphopantetheine  (cytosol)
   Genes: bin47.fa_assembly.RAST.CDS.1792_mRNA and bin47.fa_assembly.RAST.CDS.1792

10. 2,3-Dihydroxy-3-methylbutanoate:NADP+ oxidoreductase (isomerizing) (rxn02186_c0), EC 1.1.1.86
   NADPH + H+ + ALCTT <-> NADP + 2,3-Dihydroxy-isovalerate  (cytosol)
   Genes: bin47.fa_assembly.RAST.CDS.746

11. 2,3-Dihydroxy-3-methylbutanoate hydro-lyase (rxn00898_c0), EC 4.2.1.9
   2,3-Dihydroxy-isovalerate -> H2O + 3-Methyl-2-oxobutanoate  (cytosol)
   Genes: bin47.fa_assembly.RAST.CDS.2483_mRNA and bin47.fa_assembly.RAST.CDS.2483 and bin47.fa_assembly.RAST.CDS.2630 and bin47.fa_assembly.RAST.CDS.2630_mRNA

12. 5,10-Methylenetetrahydrofolate:3-methyl-2-oxobutanoate hydroxymethyltransferase (rxn00912_c0), EC 2.1.2.11
   H2O + 3-Methyl-2-oxobutanoate + 5-10-Methylenetetrahydrofolate <-> Tetrahydrofolate + 2-Dehydropantoate  (cytosol)
   Genes: bin47.fa_assembly.RAST.CDS.741 and bin47.fa_assembly.RAST.CDS.741_mRNA